Pyrimidine metabolism in Homo sapiens
Subsystem of blankName (saracardoso/Metabolic_Models), a genome-scale metabolic model of Homo sapiens. It holds 73 reactions and 75 genes.

1. MAR04030, EC 2.7.4.6
   ADP + CTP <-> ATP + CDP  (mitochondria)
   Genes: NME1-NME2 or NME3 or NME4 or NME5 or NME7 or NME6 or NME1 or NME2
   Evidence: PMID 132087
   Rhea 25240, 25237; KEGG R00570; MetaNetX MNXR101936

2. MAR04670, EC 2.7.4.6
   ADP + dCTP -> ATP + dCDP  (cytosol)
   Genes: NME1-NME2 or NME3 or NME4 or NME5 or NME7 or NME6 or NME1 or NME2
   Evidence: PMID 11768308, 2546816, 2832402
   Rhea 27681, 27678; KEGG R02326; MetaNetX MNXR101939 Closed in the default model.

3. MAR04512, EC 2.7.4.14
   ADP + dCDP <-> ATP + dCMP  (cytosol)
   Genes: CMPK1
   Evidence: PMID 10462544, 11912132
   Rhea 25097, 25094; KEGG R01665; MetaNetX MNXR97053

4. MAR04510, EC 3.1.3.5
   dCMP + H2O -> deoxycytidine + Pi  (cytosol)
   Genes: ACP3 or NT5C2 or NT5C1A or NT5C3A or NT5C or NT5E or NT5C3B or RBAK or NT5C1B or NT5M or NT5C1B-RDH14
   Evidence: PMID 11690631, 17405878, 6284244, 7999131
   KEGG R01664; MetaNetX MNXR102033 Closed in the default model.

5. MAR04513, EC 2.7.1.74
   ATP + deoxycytidine -> ADP + dCMP + H+  (cytosol)
   Genes: DCK
   Evidence: PMID 12036920, 1657002, 213049, 8399394, 9342341, 9593124
   KEGG R01666; MetaNetX MNXR95433

6. MAR04514, EC 3.5.4.14
   deoxycytidine + H2O -> deoxyuridine + NH3  (cytosol)
   Genes: AICDA or CDA
   KEGG R02485; MetaNetX MNXR97207 Closed in the default model.

7. MAR06623, EC 2.7.1.21
   deoxyuridine + dGTP -> dGDP + dUMP + H+  (cytosol)
   Genes: TK1
   Evidence: PMID 11812127
   MetaNetX MNXR103518

8. MAR04642, EC 3.1.3.-
   dUMP + H2O -> deoxyuridine + Pi  (cytosol)
   Genes: NT5C or NT5M
   KEGG R02102; MetaNetX MNXR102028 Closed in the default model.

9. MAR04644, EC 2.1.1.45
   5,10-methylene-THF + dUMP <-> dihydrofolate + dTMP  (cytosol)
   Genes: TYMS
   Evidence: PMID 15375535, 15992031, 34155, 3567221, 8621617
   Rhea 12107, 12104; KEGG R02101; MetaNetX MNXR104889

10. MAR04056, EC 3.1.3.5, 3.1.3.35
   dTMP + H2O -> Pi + thymidine  (cytosol)
   Genes: ACP3 or NT5C2 or NT5C1A or NT5C3A or NT5C or NT5E or NT5C3B or RBAK or NT5C1B or NT5M or NT5C1B-RDH14
   Evidence: PMID 14235544, 15262124, 15990964
   Rhea 11081, 11080; KEGG R01569; MetaNetX MNXR102035 Closed in the default model.

11. MAR04485, EC 2.4.2.1, 2.4.2.4
   2-deoxy-D-ribose-1-phosphate + thymine <-> Pi + thymidine  (cytosol)
   Genes: TYMP or PNP
   Evidence: PMID 15262124, 15990964
   KEGG R01570; MetaNetX MNXR104887

12. MAR04637, EC 2.7.4.12, 2.7.4.9
   ADP + dTDP <-> ATP + dTMP  (cytosol)
   Genes: DTYMK
   Evidence: PMID 8845311
   Rhea 13520, 13517; KEGG R02094; MetaNetX MNXR97804

13. MAR04675, EC 2.7.4.6
   ATP + dUDP -> ADP + dUTP  (mitochondria)
   Genes: NME1-NME2 or NME3 or NME4 or NME5 or NME7 or NME6 or NME1 or NME2
   Evidence: PMID 132087
   Rhea 28583, 28582; KEGG R02331; MetaNetX MNXR101938 Closed in the default model.

14. MAR04643, EC 3.6.1.23, 3.6.1.19
   dUTP + H2O -> dUMP + H+ + PPi  (mitochondria)
   Genes: ITPA or DUT
   Evidence: PMID 8631816
   Rhea 10249, 10248; KEGG R02100; MetaNetX MNXR97822

15. MAR06621, EC 1.17.4.1
   dUTP + H2O + oxidized thioredoxin <-> thioredoxin + UTP  (mitochondria)
   Genes: (RRM2B and TXN2 and RRM1 and RRM2) or (RRM2B and TXN and RRM1 and RRM2)
   Evidence: PMID 6997299, 8483833
   KEGG R02023

16. Ribonucleoside-Diphosphate Reductase (MAR02490), EC 1.17.4.1
   thioredoxin + UTP <-> dUTP + H2O + oxidized thioredoxin  (mitochondria)
   Evidence: PMID 6997299, 8483833

17. MAR06615, EC 2.7.4.6
   dADP + dTTP -> dATP + dTDP  (mitochondria)
   Genes: NME1-NME2 or NME3 or NME4 or NME5 or NME7 or NME6 or NME1 or NME2
   Evidence: PMID 3026468
   MetaNetX MNXR103447 Closed in the default model.

18. MAR06612, EC 2.7.4.9
   dADP + dTDP <-> dATP + dTMP  (mitochondria)
   Genes: DTYMK
   Evidence: PMID 8024690
   MetaNetX MNXR103446

19. MAR04484, EC 3.1.3.5, 3.1.3.35
   dTMP + H2O -> Pi + thymidine  (mitochondria)
   Genes: ACP3 or NT5C2 or NT5C1A or NT5C3A or NT5C or NT5E or NT5C3B or RBAK or NT5C1B or NT5M or NT5C1B-RDH14
   Evidence: PMID 14235544, 15262124, 15990964
   Rhea 11081, 11080; KEGG R01569; MetaNetX MNXR102035 Closed in the default model.

20. DTMP Kinase in Mitochondria (MAR08274)
   ATP + dTMP -> ADP + dTDP  (mitochondria)
   Genes: DTYMK
   Evidence: PMID 17403938
   Rhea 13518, 13517; MetaNetX MNXR97804 Closed in the default model.

21. MAR06616, EC 2.7.4.6
   dADP + dTTP -> dATP + dTDP  (nucleus)
   Genes: NME1-NME2 or NME3 or NME4 or NME5 or NME7 or NME6 or NME1 or NME2
   Evidence: PMID 3026468
   MetaNetX MNXR103447 Closed in the default model.

22. MAR03793, EC 2.6.1.40
   2-methyl-3-oxopropanoate + alanine -> D-3-amino-isobutanoate + pyruvate  (mitochondria)
   Genes: AGXT2
   Evidence: PMID 5773299
   KEGG R02050; MetaNetX MNXR107287, MNXR97068 Closed in the default model.

23. MAR03931, EC 1.8.1.9
   H+ + NADPH + oxidized thioredoxin -> NADP+ + thioredoxin  (cytosol)
   Genes: TXNRD2 or TXNRD3 or TXNRD1
   Evidence: PMID 10462449, 11060283, 15110392
   KEGG R02016; MetaNetX MNXR104766

24. MAR04008, EC 2.7.4.14, 2.7.4.4
   ADP + UDP <-> ATP + UMP  (cytosol)
   Genes: CMPK1
   Evidence: PMID 10462544, 11912132, 132087, 7581800, 8867780
   Rhea 24403, 24400; KEGG R00158; MetaNetX MNXR105118

25. MAR03970, EC 3.1.3.5
   H2O + UMP -> Pi + uridine  (cytosol)
   Genes: NT5C2 or NT5C1A or NT5C3A or NT5C or NT5E or NT5C3B or NT5C1B or NT5M or NT5C1B-RDH14
   Rhea 29360, 29359; KEGG R00963; MetaNetX MNXR102032 Closed in the default model.

26. MAR03969, EC 2.7.1.48
   ITP + uridine -> H+ + IDP + UMP  (cytosol)
   Genes: UCK1 or UCK2
   KEGG R00970; MetaNetX MNXR105164

27. MAR04579, EC 2.4.2.3
   Pi + uridine <-> ribose-1-phosphate + uracil  (cytosol)
   Genes: UPP2 or UPP1
   Evidence: PMID 8339277
   KEGG R01876; MetaNetX MNXR103377

28. MAR04343, EC 2.4.2.9
   PRPP + uracil -> PPi + UMP  (cytosol)
   Genes: UPRT
   KEGG R00966

29. MAR04345, EC 1.3.1.2
   5,6-Dihydrouracil + NADP+ <-> H+ + NADPH + uracil  (cytosol)
   Genes: DPYD
   Evidence: PMID 15450176, 8429016
   Rhea 18096, 18093; KEGG R00978; MetaNetX MNXR97814

30. MAR05299, EC 2.7.1.48
   ATP + uridine -> ADP + H+ + UMP  (cytosol)
   Genes: UCK1 or UCK2 or UCKL1
   Evidence: PMID 11306702, 9923963
   Rhea 16826, 16825; KEGG R00964; MetaNetX MNXR105162

31. MAR05352, EC 2.7.1.48
   dUTP + uridine -> dUDP + H+ + UMP  (cytosol)
   Genes: UCK1 or UCK2 or UCKL1
   Evidence: PMID 11306702, 11494055, 64250, 9923963
   KEGG R02332; MetaNetX MNXR97823

32. MAR04034, EC 6.3.5.5
   2 ATP + glutamine + H2O + HCO3- -> 2 ADP + carbamoyl-phosphate + glutamate + 2 H+ + Pi  (cytosol)
   Genes: CAD
   Evidence: PMID 2472341, 29209, 8089153
   KEGG R00575; MetaNetX MNXR96485

33. MAR04050, EC 2.1.3.2
   H+ + N-carbamoyl-L-aspartate + Pi <-> aspartate + carbamoyl-phosphate  (cytosol)
   Genes: CAD
   Evidence: PMID 13319326, 29209
   KEGG R01397; MetaNetX MNXR96080

34. MAR04036, EC 4.1.1.23
   H+ + orotidine-5-phosphate -> CO2 + UMP  (cytosol)
   Genes: UMPS
   Evidence: PMID 856170, 8631878, 9042911
   KEGG R00965; MetaNetX MNXR102190

35. MAR04059, EC 3.6.1.5, 3.6.1.6
   H2O + UDP -> H+ + Pi + UMP  (endoplasmic reticulum)
   Genes: ENTPD2 or ENTPD1 or ENTPD3 or CANT1 or ENTPD5 or ENTPD8 or ENTPD4 or ENTPD6
   Evidence: PMID 10858452
   Rhea 64877, 64876; KEGG R00155; MetaNetX MNXR101931

36. MAR04060, EC 3.6.1.5, 3.6.1.6
   H2O + UDP -> H+ + Pi + UMP  (extracellular)
   Genes: ENTPD2 or ENTPD1 or ENTPD3 or CANT1 or ENTPD5 or ENTPD8 or ENTPD4 or ENTPD6
   Evidence: PMID 10858452
   Rhea 64877, 64876; KEGG R00155; MetaNetX MNXR101931 Closed in the default model.

37. MAR04127, EC 3.6.1.8, 3.6.1.9, 3.6.1.45
   H2O + UDP-glucose -> glucose-1-phosphate + 2 H+ + UMP  (cytosol)
   Genes: ENPP3 or NUDT14 or ENPP1
   Evidence: PMID 11579996, 11946484, 12429023, 12846830, 1315502, 2822037, 2848456, 3001038, 4403504, 7532398, 7860751, 8001561
   KEGG R00287; MetaNetX MNXR105070 Closed in the default model.

38. MAR04177, EC 3.1.3.5
   CMP + H2O -> cytidine + Pi  (cytosol)
   Genes: ACP3 or NT5C2 or NT5C1A or NT5C3A or NT5C or NT5E or NT5C3B or RBAK or NT5C1B or NT5M or NT5C1B-RDH14
   Evidence: PMID 7479738
   Rhea 29368, 29367; KEGG R00511; MetaNetX MNXR102034 Closed in the default model.

39. MAR04182, EC 2.7.1.-
   cytidine + GTP -> CMP + GDP + H+  (cytosol)
   Genes: FAM20B or FN3KRP or NOL9 or FN3K or FGGY
   Rhea 28163, 28162; KEGG R00517 Closed in the default model.

40. MAR04580, EC 3.5.4.5
   cytidine + H2O -> NH3 + uridine  (cytosol)
   Genes: AICDA or CDA or APOBEC4
   Evidence: PMID 17066440, 17560270, 17640070, 17672864, 18306229
   KEGG R01878; MetaNetX MNXR97039 Closed in the default model.

41. MAR04676, EC 2.7.1.48
   cytidine + dUTP -> CMP + dUDP + H+  (cytosol)
   Genes: UCK1 or UCK2 or UCKL1
   Evidence: PMID 11306702, 9923963
   KEGG R02372; MetaNetX MNXR97821

42. MAR04179, EC 3.1.3.5
   CMP + H2O -> cytidine + Pi  (extracellular)
   Genes: ACP3 or NT5C2 or NT5C1A or NT5C3A or NT5C or NT5E or NT5C3B or RBAK or NT5C1B or NT5M or NT5C1B-RDH14
   Evidence: PMID 7479738
   Rhea 29368, 29367; KEGG R00511; MetaNetX MNXR102034 Closed in the default model.

43. MAR04192, EC 3.6.1.5
   CTP + H2O -> CDP + H+ + Pi  (extracellular)
   Genes: ENTPD1 or ENTPD3 or ENTPD8
   Evidence: PMID 15652174, 16752921, 17095758
   Rhea 29388, 29387; KEGG R00569; MetaNetX MNXR102045

44. MAR04183, EC 3.6.1.5
   CDP + H2O -> CMP + H+ + Pi  (extracellular)
   Genes: ENTPD1 or ENTPD3 or ENTPD8
   Evidence: PMID 15652174, 16752921, 17095758
   Rhea 64881, 64880; KEGG R00514; MetaNetX MNXR96559 Closed in the default model.

45. MAR04210, EC 2.7.1.40
   H+ + PEP + UDP -> pyruvate + UTP  (cytosol)
   Genes: PKM or PKLR
   Evidence: PMID 1009117, 7154942
   Rhea 56950, 56948; KEGG R00659; MetaNetX MNXR103372 Closed in the default model.

46. MAR06627, EC 2.7.1.40
   dTDP + H+ + PEP <-> dTTP + pyruvate  (cytosol)
   Genes: PKM or PKLR
   Evidence: PMID 8967971, 10585400

47. MAR06614, EC 2.7.4.6
   dADP + dTTP -> dATP + dTDP  (cytosol)
   Genes: NME1-NME2 or NME3 or NME4 or NME5 or NME7 or NME6 or NME1 or NME2
   Evidence: PMID 3026468
   MetaNetX MNXR103447 Closed in the default model.

48. MAR04635, EC 2.7.4.6
   ADP + dTTP -> ATP + dTDP  (cytosol)
   Genes: NME1-NME2 or NME3 or NME4 or NME5 or NME7 or NME6 or NME1 or NME2
   Evidence: PMID 132087
   Rhea 27685, 27682; KEGG R02093; MetaNetX MNXR101937 Closed in the default model.

49. MAR04006, EC 2.7.4.6
   ADP + UTP -> ATP + UDP  (cytosol)
   Genes: NME1-NME2 or NME3 or NME4 or NME5 or NME7 or NME6 or NME1 or NME2
   Evidence: PMID 132087
   Rhea 25101, 25098; KEGG R00156; MetaNetX MNXR101935 Closed in the default model.

50. MAR04032, EC 6.3.4.2
   ATP + NH3 + UTP -> ADP + CTP + H+ + Pi  (cytosol)
   Genes: CTPS2 or CTPS1
   Evidence: PMID 10064135, 7695960, 8365402, 932036
   KEGG R00571; MetaNetX MNXR96944

51. MAR04028, EC 2.7.4.6
   ADP + CTP -> ATP + CDP  (cytosol)
   Genes: NME1-NME2 or NME3 or NME4 or NME5 or NME7 or NME6 or NME1 or NME2
   Evidence: PMID 132087
   Rhea 25240, 25237; KEGG R00570; MetaNetX MNXR101936 Closed in the default model.

52. MAR04194, EC 6.3.4.2
   ATP + glutamine + H2O + UTP -> ADP + CTP + glutamate + 2 H+ + Pi  (cytosol)
   Genes: CTPS2 or CTPS1
   Evidence: PMID 16820675, 932036
   KEGG R00573; MetaNetX MNXR96945

53. MAR04211, EC 3.6.1.19
   H2O + UTP -> H+ + PPi + UMP  (extracellular)
   Genes: ITPA
   Evidence: PMID 15652174, 16752921, 17095758
   Rhea 29396, 29395; KEGG R00662; MetaNetX MNXR102055

54. MAR04346, EC 3.5.2.2
   5,6-Dihydrouracil + H2O -> 3-ureidopropionate + H+  (cytosol)
   Genes: DPYSL2 or DPYSL3 or DPYS
   Evidence: PMID 2827580
   KEGG R02269; MetaNetX MNXR97432

55. MAR04470, EC 1.3.1.2
   H+ + NADH + thymine -> dihydrothymine + NAD+  (cytosol)
   Genes: DPYD
   Evidence: PMID 1260500, 8615641
   KEGG R01414; MetaNetX MNXR105323

56. MAR04736, EC 3.5.2.2
   dihydrothymine + H2O -> 3-ureidoisobutyrate + H+  (cytosol)
   Genes: DPYS
   Evidence: PMID 17065093
   KEGG R03055; MetaNetX MNXR107917, MNXR97433

57. MAR04819, EC 3.5.1.6
   3-ureidoisobutyrate + H+ + H2O -> CO2 + D-3-amino-isobutanoate + NH3  (cytosol)
   Genes: UPB1
   Evidence: PMID 10542323, 3678231
   KEGG R04666; MetaNetX MNXR109033, MNXR96346

58. Beta-Ureidopropionase (D-3-Amino-Isobutanoate Forming) (MAR00096), EC 3.5.1.6
   3-ureidoisobutyrate + 2 H+ + H2O -> CO2 + D-3-amino-isobutanoate + NH4+  (cytosol)
   Genes: UPB1
   Evidence: PMID 11508704, 5773299
   MetaNetX MNXR96346

59. MAR04471, EC 1.3.1.2
   H+ + NADH + thymine -> dihydrothymine + NAD+  (mitochondria)
   Genes: DPYD
   Evidence: PMID 1260500, 8615641
   KEGG R01414; MetaNetX MNXR105323

60. MAR04472, EC 1.3.1.2
   H+ + NADPH + thymine -> dihydrothymine + NADP+  (cytosol)
   Genes: DPYD
   Evidence: PMID 15450176
   KEGG R01415; MetaNetX MNXR106979, MNXR97815

61. MAR04577, EC 2.4.2.10
   orotidine-5-phosphate + PPi <-> orotate + PRPP  (cytosol)
   Genes: UMPS
   Evidence: PMID 6338005
   KEGG R01870; MetaNetX MNXR102231

62. MAR04575, EC 1.3.5.2, 1.3.1.14
   (S)-dihydroorotate [cytosol] + ubiquinone [mitochondria] <-> orotate [cytosol] + ubiquinol [mitochondria]
   Genes: DHODH
   Evidence: PMID 184741, 199900, 216313, 2540819, 3733756, 6186531, 7196415, 8925840, 9179295
   KEGG R01869; MetaNetX MNXR97423, MNXR97424

63. MAR04608, EC 3.5.2.3
   (S)-dihydroorotate + H2O <-> H+ + N-carbamoyl-L-aspartate  (cytosol)
   Genes: CAD
   Evidence: PMID 2903106, 4831620
   Rhea 24299, 24296; KEGG R01993; MetaNetX MNXR97428

64. MAR04672, EC 3.5.4.13
   dCTP + H2O -> dUTP + NH3  (cytosol)
   KEGG R02325 Closed in the default model.

65. MAR04673, EC 2.7.4.6
   ADP + dUTP -> ATP + dUDP  (cytosol)
   Genes: NME1-NME2 or NME3 or NME4 or NME5 or NME7 or NME6 or NME1 or NME2
   Evidence: PMID 132087
   Rhea 28585, 28582; KEGG R02331; MetaNetX MNXR101938 Closed in the default model.

66. DUTP Diphosphatase (MAR11398)
   dUTP + H2O -> dUMP + H+ + PPi  (cytosol)
   Rhea 10249, 10248; MetaNetX MNXR97822 Closed in the default model.

67. MAR06622, EC 1.17.4.1
   thioredoxin + UTP -> dUTP + H2O + oxidized thioredoxin  (nucleus)
   Genes: (RRM2B and TXN2 and RRM1 and RRM2) or (RRM2B and TXN and RRM1 and RRM2)
   Evidence: PMID 6997299, 8483833
   KEGG R02023

68. MAR06624, EC 2.7.1.21
   deoxyuridine + dGTP -> dGDP + dUMP + H+  (mitochondria)
   Genes: TK2
   Evidence: PMID 11812127
   MetaNetX MNXR103518

69. MAR08072
   2-deoxy-D-ribose-1-phosphate + H2O -> deoxyribose + Pi  (cytosol)
   MetaNetX MNXR94795

70. MAR08637
   cytosine + H2O -> NH3 + uracil  (cytosol)
   KEGG R00974; MetaNetX MNXR96928

71. 2-Deoxyguanosine 5-Triphosphate Pyrophosphohydrolase (MAR02120), EC 3.6.1.19
   H2O + dGTP <-> H+ + PPi + dGMP  (extracellular)
   Genes: ITPA
   Evidence: PMID 15652174, 16752921, 17095758
   Rhea 28365, 28362; MetaNetX MNXR102049

72. DTTP Nucleotidohydrolase (MAR02125), EC 3.6.1.39
   H2O + dTTP -> H+ + Pi + dTDP  (extracellular)
   Genes: ENTPD1 or ENTPD3 or ENTPD8
   Evidence: PMID 1320895, 6097526, 6297538
   Rhea 19016, 19013; MetaNetX MNXR102048 Closed in the default model.

73. DTDP Diphosphohydrolase (MAR02124), EC 3.6.1.5
   H2O + dTDP -> H+ + Pi + dTMP  (extracellular)
   Genes: ENTPD1 or ENTPD3 or ENTPD8
   Evidence: PMID 15652174, 16752921, 17095758
   Rhea 64963, 64960; MetaNetX MNXR97807 Closed in the default model.

Genes: NME1-NME2, NME3, NME4, NME5, NME7, NME6, NME1, NME2, AGXT2, TXNRD2, TXNRD3, TXNRD1, UCK1, UCK2, NT5C2, NT5C1A, NT5C3A, NT5C, NT5E, NT5C3B, NT5C1B, NT5M, NT5C1B-RDH14, CMPK1, CTPS2, CTPS1, CAD, UMPS, ACP3, RBAK, ENTPD2, ENTPD1, ENTPD3, CANT1, ENTPD5, ENTPD8, ENTPD4, ENTPD6, ENPP3, NUDT14, ENPP1, FAM20B, FN3KRP, NOL9, FN3K, FGGY, PKM, PKLR, ITPA, UPRT, DPYD, DPYSL2, DPYSL3, DPYS, TYMP, PNP, DCK, AICDA, CDA, UPP2, UPP1, APOBEC4, DHODH, DTYMK, DUT, TYMS, UCKL1, UPB1, RRM2B, TXN2, RRM1, RRM2, TXN, TK1, TK2